One subsystem of ZS_bin_17_pep (JianfengLiu1/Biohydrogen_GEMs_iMeta), a genome-scale metabolic model of an organism or community that the file does not name: 17 reactions.
The model file names no subsystems; reactions are grouped by the subsystem or pathway that their identifiers have in BiGG, VMH, KEGG or MetaCyc, so a group may be only a fragment of its pathway.

- CO2 [extracellular space] <-> CO2 [periplasm]. CO2 transport via diffusion (extracellular to periplasm), spontaneous (no gene).
- Hydrogen peroxide [extracellular space] <-> Hydrogen peroxide [periplasm]. Hydrogen peroxide transport via diffusion (external), spontaneous (no gene).
- H2O [extracellular space] <-> H2O [periplasm]. H2O transport via diffusion (extracellular to periplasm), spontaneous (no gene).
- Ammonium [extracellular space] <-> Ammonium [periplasm]. Ammonia transport via diffusion (extracellular to periplasm), spontaneous (no gene).
- O2 [extracellular space] <-> O2 [periplasm]. Oxygen transport via diffusion (extracellular to periplasm), spontaneous (no gene).
Boundary reactions, extracellular space, both ways: 2',3'-Cyclic AMP; 2',3'-Cyclic UMP; D-Alanyl-D-alanine; N-Acetyl-D-glucosamine(anhydrous)N-Acetylmuramic acid; L-Asparagine; Calcium; L-Glutamine; Glycerol; L-alanine-L-glutamate; Magnesium; Nitrite; L-Prolinylglycine.

Subsystem: Transport, Outer Membrane Porin